Phosphotransferase system (PTS) - Chlamydia pecorum W73
KEGG pathway cper02060
Organism: Chlamydia pecorum W73 (Prokaryotes > Bacteria > Chlamydiota > Chlamydia)
Derived from the reference map by orthology, which does not show that the pathway is active here.
Class: Environmental Information Processing > Membrane transport

[Interactions and regulation (reference wiring, genes placed by orthology)]
- ptsI activates ptsH by phosphorylation.
- Nitrogen is linked to CPE2_0339 [ptsN]/CPE2_0340 [ptsN] (relation type not given).

[Genes]
- ptsI (CPE2_0327): phosphoenolpyruvate-protein phosphotransferase [K08483; EC 2.7.3.9]
- ptsH (CPE2_0326): phosphocarrier protein HPr [K02784]
- CPE2_0339: PTS system, IIBC component [K02806; EC 2.7.1.-]
- CPE2_0340: PTS system, IIA component [K02806; EC 2.7.1.-]
